HNC47_without_fbc (Kange2014/dGSMEF): Tyrosine, Tryptophan, and Phenylalanine Metabolism
Organism: an organism or community that the file does not name
23 reactions and 24 genes.
The model file names no subsystems; reactions are grouped by the subsystem or pathway that their identifiers have in BiGG, VMH, KEGG or MetaCyc, so a group may be only a fragment of its pathway.

- D-Erythrose 4-phosphate + Phosphoenolpyruvate + H2O → 2-Dehydro-3-deoxy-D-arabino-heptonate 7-phosphate + Phosphate in the cytosol. 3-deoxy-D-arabino-heptulosonate 7-phosphate synthetase (EC 2.5.1.54), encoded by HNC47_02536 or HNC47_00737 or HNC47_01693.
- 2-Dehydro-3-deoxy-D-arabino-heptonate 7-phosphate → 3-Dehydroquinate + Phosphate in the cytosol. 3-dehydroquinate synthase (EC 4.2.3.4), encoded by HNC47_03296.
- 3-Dehydroquinate → 3-Dehydroshikimate + H2O in the cytosol. 3-dehydroquinate dehydratase, irreversible (EC 4.2.1.10), encoded by HNC47_01682.
- 3-Dehydroshikimate + Nicotinamide adenine dinucleotide phosphate - reduced + H+ ⇌ Shikimate + Nicotinamide adenine dinucleotide phosphate in the cytosol. Shikimate dehydrogenase (EC 1.1.1.25, 1.1.1.282), encoded by HNC47_01681 or HNC47_03184.
- Shikimate + ATP → ADP + Shikimate 5-phosphate + H+ in the cytosol. Shikimate kinase (EC 2.7.1.71), encoded by HNC47_03297 or HNC47_00356.
- Shikimate 5-phosphate + Phosphoenolpyruvate ⇌ Phosphate + 5-O-(1-Carboxyvinyl)-3-phosphoshikimate in the cytosol. 3-phosphoshikimate 1-carboxyvinyltransferase (EC 2.5.1.19), encoded by HNC47_00911.
- 5-O-(1-Carboxyvinyl)-3-phosphoshikimate → Chorismate + Phosphate in the cytosol. Chorismate synthase (EC 4.2.3.5), encoded by HNC47_02274.
- L-Glutamine + Chorismate → H+ + L-Glutamate + Anthranilate + Pyruvate in the cytosol. Anthranilate synthase (EC 4.1.3.27), encoded by HNC47_01253 and HNC47_01254.
- Acetyl-CoA + Anthranilate → N-Acetylanthranilate + Coenzyme A in the cytosol. Acetyl-CoA:anthranilate acetyltransferase, encoded by HNC47_01446.
- 5-Phospho-alpha-D-ribose 1-diphosphate + Anthranilate → N-(5-Phospho-D-ribosyl)anthranilate + Diphosphate in the cytosol. Anthranilate phosphoribosyltransferase (EC 2.4.2.18), encoded by HNC47_01253.
- N-(5-Phospho-D-ribosyl)anthranilate → 1-(2-Carboxyphenylamino)-1-deoxy-D-ribulose 5-phosphate in the cytosol. Phosphoribosylanthranilate isomerase (irreversible) (EC 5.3.1.24), encoded by HNC47_01252.
- 1-(2-Carboxyphenylamino)-1-deoxy-D-ribulose 5-phosphate + H+ → H2O + CO2 + C'-(3-Indolyl)-glycerol 3-phosphate in the cytosol. Indole-3-glycerol-phosphate synthase (EC 4.1.1.48), encoded by HNC47_01252.
- C'-(3-Indolyl)-glycerol 3-phosphate + L-Serine → Glyceraldehyde 3-phosphate + L-Tryptophan + H2O in the cytosol. Tryptophan synthase (indoleglycerol phosphate) (EC 4.2.1.20), encoded by HNC47_01250 and HNC47_01251.
- L-Tryptophan + H2O ⇌ Indole + Ammonium + Pyruvate in the cytosol. Tryptophanase (L-tryptophan) (EC 4.1.99.1), encoded by HNC47_03657.
- Indole + L-Serine → L-Tryptophan + H2O in the cytosol. Tryptophan synthase (indole) (EC 4.2.1.122, 4.2.1.20), encoded by HNC47_01250 and HNC47_01251.
- C'-(3-Indolyl)-glycerol 3-phosphate → Indole + Glyceraldehyde 3-phosphate in the cytosol. Tryptophan synthase (indoleglycerol phosphate) (EC 4.1.2.8, 4.2.1.20), encoded by HNC47_01250 and HNC47_01251.
- L-Phenylalanine + 2-Oxoglutarate ⇌ L-Glutamate + Phenylpyruvate in the cytosol. Phenylalanine transaminase (EC 2.6.1.1, 2.6.1.5, 2.6.1.57), encoded by HNC47_04042 or HNC47_00931 or HNC47_03722.
- 2-Oxoglutarate + L-Tyrosine ⇌ 3-(4-Hydroxyphenyl)pyruvate + L-Glutamate in the cytosol. Tyrosine transaminase (EC 2.6.1.1, 2.6.1.5, 2.6.1.57), encoded by HNC47_04042 or HNC47_00931.
- Chorismate → Prephenate in the cytosol. Chorismate mutase (EC 5.4.99.5), encoded by HNC47_02534 or HNC47_02535.
- Prephenate + Nicotinamide adenine dinucleotide → CO2 + 3-(4-Hydroxyphenyl)pyruvate + Nicotinamide adenine dinucleotide - reduced in the cytosol. Prephenate dehydrogenase (EC 1.3.1.12), encoded by HNC47_02535.
- Prephenate + H+ → CO2 + H2O + Phenylpyruvate in the cytosol. Prephenate dehydratase (EC 4.2.1.51, 4.2.1.91), encoded by HNC47_02534.
- Quinate + Nicotinamide adenine dinucleotide ⇌ 3-Dehydroquinate + 2 H+ + Nicotinamide adenine dinucleotide - reduced in the cytosol. Quinate dehydrogenase (EC 1.1.1.24, 1.1.1.282), encoded by HNC47_01681.
- H2O + Phosphotyrosine → Phosphate + L-Tyrosine in the periplasm. Phospho-L-tyrosine phosphatase (periplasmic), encoded by HNC47_04044.

Genes: HNC47_01446, HNC47_01253, HNC47_01254, HNC47_02534, HNC47_02535, HNC47_02274, HNC47_02536, HNC47_00737, HNC47_01693, HNC47_03296, HNC47_01682, HNC47_01252, HNC47_04042, HNC47_00931, HNC47_03722, HNC47_00911, HNC47_01681, HNC47_03184, HNC47_03297, HNC47_00356, HNC47_03657, HNC47_01250, HNC47_01251, HNC47_04044